Fructose and mannose metabolism in Loigolactobacillus coryniformis
Subsystem of Lactobacillus_coryniformis_subsp_coryniformis_CECT_5711 (opencobra/cobratoolbox), a genome-scale metabolic model of Loigolactobacillus coryniformis. It holds 15 reactions and 21 genes.

reaction | equation | compartment | EC | gene rule | PMID
Fucokinase | ATP + L-fucose → ADP + L-Fucose 1-phosphate + H+ | cytosol | 2.7.1.52 | g.25201.CDS.2047 or g.25201.CDS.2053 | -
mannitol-1-phosphate 5-dehydrogenase | D-Mannitol 1-phosphate + NAD+ ⇌ D-Fructose 6-phosphate + H+ + NADH | cytosol | 1.1.1.17 | g.25201.CDS.1144 or g.25201.CDS.1144 | -
D-Fructose-6-phosphate D-erythrose-4-phosphate-lyase | D-Fructose 6-phosphate + phosphate → Acetyl phosphate + D-Erythrose 4-phosphate + H2O | cytosol | - | g.25201.CDS.1995 | -
Mannose-6-Phosphate Isomerase | D-Mannose 6-phosphate ⇌ D-Fructose 6-phosphate | cytosol | 5.3.1.8 | g.25201.CDS.2670 | -
sorbitol-6-phosphate dehydrogenase | NAD+ + D-Sorbitol 6-phosphate ⇌ D-Fructose 6-phosphate + H+ + NADH | cytosol | 1.1.1.140 | (g.25201.CDS.1881 or g.25201.CDS.2211 or g.25201.CDS.2333) or (g.25201.CDS.2211 or g.25201.CDS.1881 or g.25201.CDS.2333) | -
UTP:D-Fructose-6-Phosphate 1-Phosphotransferase | D-Fructose 6-phosphate + UTP → D-Fructose 1,6-bisphosphate + H+ + UDP | cytosol | - | g.25201.CDS.2316 or g.25201.CDS.1643 | -
Phosphomannomutase | D-Mannose 1-phosphate ⇌ D-Mannose 6-phosphate | cytosol | 5.4.2.8 | g.25201.CDS.1630 | -
L-rhamnose isomerase | L-Rhamnose ⇌ L-Rhamnulose | cytosol | 5.3.1.14 | g.25201.CDS.90 or g.25201.CDS.90 | -
rhamnulokinase | ATP + L-Rhamnulose → ADP + H+ + L-Rhamnulose 1-phosphate | cytosol | 2.7.1.5 | g.25201.CDS.613 | -
Rhamnulose-1-phosphate aldolase | L-Rhamnulose 1-phosphate ⇌ Dihydroxyacetone phosphate + (S)-lactaldehyde | cytosol | 4.1.2.19 | g.25201.CDS.465 or g.25201.CDS.1995 | -
D-Fructose 1-Phosphate D-Glyceraldehyde-3-Phosphate-Lyase | D-Fructose 1-phosphate ⇌ Dihydroxyacetone phosphate + D-Glyceraldehyde | cytosol | 4.1.2.13 | g.25201.CDS.2163 | -
Triokinase | ATP + D-Glyceraldehyde → ADP + Glyceraldehyde 3-phosphate + H+ | cytosol | 2.7.1.28 | g.25201.CDS.663 or g.25201.CDS.1480 | -
xylose isomerase | D-glucose ⇌ D-Fructose | cytosol | 5.3.1.5 | g.25201.CDS.523 or g.25201.CDS.1727 | -
Hexokinase (D-Fructose:ATP) | ATP + D-Fructose → ADP + D-Fructose 6-phosphate + H+ | cytosol | 2.7.1.1, 2.7.1.4 | g.25201.CDS.1296 | -
Ketohexokinase | ATP + D-Fructose → ADP + D-Fructose 1-phosphate + H+ | cytosol | 2.7.1.3 | g.25201.CDS.1827 | -

Genes: g.25201.CDS.1995, g.25201.CDS.2163, g.25201.CDS.2047, g.25201.CDS.2053, g.25201.CDS.1296, g.25201.CDS.1827, g.25201.CDS.1144, g.25201.CDS.2670, g.25201.CDS.1630, g.25201.CDS.90, g.25201.CDS.613, g.25201.CDS.465, g.25201.CDS.1881, g.25201.CDS.2211, g.25201.CDS.2333, g.25201.CDS.663, g.25201.CDS.1480, g.25201.CDS.523, g.25201.CDS.1727, g.25201.CDS.2316, g.25201.CDS.1643